iAN818m (Fxe/biomodels): Reactions with no subsystem (part 1 of 2)
Organism: an organism or community that the file does not name
870 reactions.

reaction | equation | compartment | EC | gene rule | PMID
R22 | H2O + 5PRDMBZ -> RDMBZI + Phosphate | cytosol | 3.1.3.- | - | -
R25 | H2O + NADP -> NAD + Phosphate + 2 H | cytosol | - | - | -
R36 | NAD + COA + BTAL -> BTCOA + NADH + H | cytosol | 1.2.1.10 | - | -
R829 | BTCOA + NAD + H2O + FAD -> AACOA + FADH2 + NADH + H | cytosol | 1.1.1.35, 4.2.1.17, 1.3.99.- | - | -
R226 | NAD + HBCOA <-> AACOA + NADH + H | cytosol | 1.1.1.35 | - | -
R919 | AACOA + ACCOA + H2O <-> COA + HMGCOA | cytosol | 2.3.3.10 | - | -
R37 | ATP + AMP <-> 2 ADP | cytosol | 2.7.4.3 | - | -
R39 | GTP + AMP <-> ADP + GDP | cytosol | 2.7.4.3 | - | -
R42 | H2O + AP4A -> 2 ADP + 2 H | cytosol | 3.6.1.41 | - | -
R43 | H2O + GP4G -> 2 GDP + 2 H | cytosol | 3.6.1.41 | - | -
R44 | AP5A + H2O -> ADP + ATP + 2 H | cytosol | - | - | -
R48 | ARAB-L <-> RBL-L | cytosol | 5.3.1.4 | - | -
R49 | RBL-L + ATP -> RU5P-L + ADP + H | cytosol | 2.7.1.16 | - | -
R51 | RU5P-L <-> XU5P-D | cytosol | 5.1.3.4 | - | -
R712 | RU5P-D <-> XU5P-D | cytosol | 5.1.3.1 | - | -
R772 | XU5P-D + R5P <-> G3P + S7P | cytosol | 2.2.1.1 | - | -
R203 | PYR + G3P + H -> DXYL5P + CO2 | cytosol | 2.2.1.7 | - | -
R202 | NADPH + DXYL5P + H -> 2ME4P + NADP | cytosol | 1.1.1.267 | - | -
R362 | CTP + H + 2ME4P -> 4C2ME + PPi | cytosol | 2.7.7.60 | - | -
R358 | 4C2ME + ATP -> ADP + 2P4C2ME + H | cytosol | 2.7.1.148 | - | -
R363 | 2P4C2ME -> 2MECDP + CMP | cytosol | 4.6.1.12 | - | -
R364 | 2MECDP + H -> H2O + H2MB4P | cytosol | 1.17.4.3 | - | -
R438 | NADH + H + H2MB4P -> DMPP + NAD + H2O | cytosol | 1.17.1.2 | - | -
R359 | DMPP + IPDP -> PPi + GRDP | cytosol | 2.5.1.10 | - | -
R360 | GRDP + IPDP -> PPi + FRDP | cytosol | 2.5.1.10 | - | -
R138 | PHEME + H2O + FRDP -> PPi + HEMEO | cytosol | - | - | -
R361 | FRDP + 5 IPDP -> 5 PPi + OCTDP | cytosol | - | - | -
R453 | DHNA + OCTDP -> PPi + CO2 + H + 2DMMQ8 | cytosol | 2.5.1.- | - | -
R278 | GLYC3P + 2DMMQ8 -> DHAP + 2DMMQL8 | cytosol | 1.1.99.5 | - | -
R198 | TMAO + H + 2DMMQL8 -> H2O + TMA + 2DMMQ8 | cytosol | 1.8.99.- | - | -
R546 | NADH + H + 2DMMQ8 -> NAD + 2DMMQL8 | cytosol | 1.6.5.3, 1.6.99.3 | - | -
R199 | DMSO + 2DMMQL8 -> DMS + H2O + 2DMMQ8 | cytosol | 1.8.99.- | - | -
R794 | AMET + 2DMMQ8 -> AHCYS + H + MQN8 | cytosol | - | - | -
R481 | AHCYS + H2O -> RHCYS + ADE | cytosol | 3.2.2.9 | - | -
R46 | PRPP + ADE -> PPi + AMP | cytosol | 2.4.2.7, 2.4.2.8 | - | -
R183 | DAD-2 + Phosphate <-> 2DR1P + ADE | cytosol | 2.4.2.1, 2.4.2.4 | - | -
R177 | 2DR1P <-> 2DR5P | cytosol | 5.4.2.7 | - | -
R179 | 2DR5P -> G3P + ACALD | cytosol | 4.1.2.4 | - | -
R34 | NAD + ACALD + COA -> ACCOA + NADH + H | cytosol | 1.2.1.10 | - | -
R12 | HCO3 + ACCOA + ATP <-> ADP + Phosphate + MALCOA + H | cytosol | 6.4.1.2 | - | -
R830 | NADH + SALYA + 4 ATP + 3 AMET + MALCOA + 3 CYS-L -> 4 ADP + NAD + YBT + 3 AHCYS + COA + 4 Phosphate + 4 H | cytosol | - | - | -
R920 | MALCOA + ACP <-> MALACP + COA | cytosol | 2.3.1.39 | - | -
R212 | MALACP + H -> ACACP + CO2 | cytosol | 2.3.1.41 | - | -
R213 | ACACP + MALACP + H -> CO2 + ACTACP + ACP | cytosol | 2.3.1.41 | - | -
R2 | TTDCA + ATP + ACP -> PPi + MYRSACP + AMP | cytosol | 6.2.1.20 | - | -
R415 | 0.2214 HPDACP + 0.55 HDEACP + 0.7694 PALMACP + GLYC3P + 0.024 OCTESACP + 0.042 DDCAACP + 0.0502 MYRSACP + 0.1736 OCTEACP + 0.1694 3HMRSACP -> PHOSA + 2 ACP | cytosol | - | - | -
R3 | TTDCEA + ATP + ACP -> PPi + AMP + TDEACP | cytosol | 6.2.1.20 | - | -
R4 | HDCA + ATP + ACP -> PPi + PALMACP + AMP | cytosol | 6.2.1.20 | - | -
R5 | HDCEA + ATP + ACP -> PPi + HDEACP + AMP | cytosol | 6.2.1.20 | - | -
R475 | HDEACP + KDO2LIPID4 -> KDO2LIPID4P + ACP | cytosol | 2.3.1.- | - | -
R6 | OCDCEA + ATP + ACP -> PPi + AMP + OCTEACP | cytosol | 6.2.1.20 | - | -
R7 | DODECA + ATP + ACP -> PPi + DDCAACP + AMP | cytosol | 6.2.1.20 | - | -
R214 | NADPH + DDCAACP + MALACP + 2 H -> CO2 + 3HMRSACP + NADP + ACP | cytosol | 1.1.1.100, 2.3.1.41 | - | -
R428 | UACGAM + 3HMRSACP <-> U3AGA + ACP | cytosol | 2.3.1.129 | - | -
R8 | CYCHEPTA + ATP + ACP -> HPDACP + PPi + AMP | cytosol | 6.2.1.20 | - | -
R9 | ATP + OCDCA + ACP -> PPi + OCTESACP + AMP | cytosol | 6.2.1.20 | - | -
R10 | 3OHTTDCA + ATP + ACP -> PPi + AMP + 3HMRSACP | cytosol | 6.2.1.20 | - | -
R431 | U3HGA + 3HMRSACP -> U23GA + H + ACP | cytosol | - | - | -
R388 | ACCOA + ACP <-> ACACP + COA | cytosol | 2.3.1.38 | - | -
R405 | PPCOA + ACP <-> PPACP + COA | cytosol | - | - | -
R407 | 13 NADPH + PPACP + 7 MALACP + 18 H -> HPDACP + 6 H2O + 7 CO2 + 13 NADP + 7 ACP | cytosol | - | - | -
R992 | H2O + ACP -> PAN4P + APOACP | cytosol | 3.1.4.14 | - | -
R29 | APOACP + COA -> PAP + H + ACP | cytosol | 2.7.8.7 | - | -
R118 | PANT + ATP <-> PAN4P + ADP + H | cytosol | 2.7.1.33 | - | -
R120 | PAN4P + ATP + H -> PPi + DPCOA | cytosol | 2.7.7.3 | - | -
R1003 | DPCOA + ATP -> ADP + COA + H | cytosol | 2.7.1.24 | - | -
R429 | LIPIDX + U23GA -> UDP + LIPIDADS + H | cytosol | 2.4.1.182 | - | -
R432 | LIPIDADS + ATP -> ADP + LIPIDA + H | cytosol | 2.7.1.130 | - | -
R375 | CKDO + LIPIDA -> KDOLIPID4 + H + CMP | cytosol | - | - | -
R376 | CKDO + KDOLIPID4 -> KDO2LIPID4 + H + CMP | cytosol | - | - | -
R689 | KDO2LIPID4 + UACGAM + H2O + UDPG + 3 ADPHEP-L,D + ADPHEP-D,D -> 2 UDP + 4 ADP + 7 H + LPS_YPC | cytosol | - | - | -
Biomass_25 | 0.19 PHE-L + 0.52 SER-L + 0.0004 NADPH + 0.0247 DTTP + 0.003 UDPG + 0.001 AMP + 1e-05 FAD + 0.136 UTP + 0.007 SPMD + 0.053 TRP-L + 6e-06 COA + 0.931 ALA-L + 0.26 ASN-L + 0.25 LYS-L + 0.39 ILE-L + 0.31 GLU-L + 0.69 LEU-L + 0.035 PTRC + 0.0028 CLPN + 0.126 CTP + 0.073 CYS-L + 0.5 VAL-L + 0.0254 dGTP + 5e-05 ACCOA + 0.32 ASP-L + 0.32 PRO-L + 0.27 GLN-L + 0.14 MET-L + 3e-06 SUCCOA + 45.5608 H2O + 0.05 5MTHF + 0.25 ARG-L + 0.12 HIS-L + 0.13 TYR-L + 5e-05 NADH + 0.203 GTP + 45.7318 ATP + 0.38 THR-L + 0.91 GLY + 0.0247 dATP + 0.00013 NADP + 0.00215 NAD + 0.0254 dCTP + 0.0617 PE + 0.00026 LPS_YPB + 0.00311 PG + 0.00243 LPS_YPA + 0.0016 LPS_YPD + 0.0021 LPS_YPC + 0.154 GLYCOGEN -> 0.7302 PPi + 45.5608 ADP + 45.5628 Phosphate + 45.5603 H + Biomass | cytosol | - | - | -
R693 | KDO2LIPID4 + UDPGAL + UACGAM + UDPG + 3 ADPHEP-L,D -> 3 UDP + 3 ADP + LPS_YPB + 7 H | cytosol | - | - | -
Biomass_37 | 0.19 PHE-L + 0.52 SER-L + 0.0004 NADPH + 0.0247 DTTP + 0.003 UDPG + 0.001 AMP + 1e-05 FAD + 0.136 UTP + 0.007 SPMD + 0.053 TRP-L + 6e-06 COA + 0.931 ALA-L + 0.26 ASN-L + 0.25 LYS-L + 0.39 ILE-L + 0.31 GLU-L + 0.69 LEU-L + 0.035 PTRC + 0.0053 CLPN + 0.126 CTP + 0.073 CYS-L + 0.5 VAL-L + 0.0254 dGTP + 5e-05 ACCOA + 0.32 ASP-L + 0.32 PRO-L + 0.27 GLN-L + 0.14 MET-L + 3e-06 SUCCOA + 45.5608 H2O + 0.05 5MTHF + 0.25 ARG-L + 0.12 HIS-L + 0.13 TYR-L + 5e-05 NADH + 0.203 GTP + 45.7318 ATP + 0.38 THR-L + 0.91 GLY + 0.0247 dATP + 0.00013 NADP + 0.00215 NAD + 0.0254 dCTP + 0.057 PE + 0.00123 LPS_YPB + 0.00492 PG + 0.004 LPS_YPA + 0.00122 LPS_YPD + 0.154 GLYCOGEN -> 0.7302 PPi + 45.5608 ADP + 45.5628 Phosphate + 45.5603 H + Biomass | cytosol | - | - | -
R853 | KDO2LIPID4 + UACGAM + UDPG + 3 ADPHEP-L,D + ADPHEP-D,D -> 2 UDP + 4 ADP + LPS_YPA + 6 H | cytosol | - | - | -
R377 | UDPGAL + UACGAM + KDOLIPID4 + UDPG + 3 ADPHEP-L,D -> 3 UDP + 3 ADP + LPS_YPD + 6 H | cytosol | - | - | -
R854 | 3 GDPFUC + 3 UACGAM + KDOLIPID4 + 6 GDPMANN + 3 CDPPAR + 5 ADPHEP-L,D -> 3 UDP + 5 ADP + 9 GDP + 3 CDP + 20 H + LPS_YPS | cytosol | - | - | -
R115 | ATP + CMP <-> ADP + CDP | cytosol | 2.7.4.14 | - | -
R512 | CDP + ATP <-> ADP + CTP | cytosol | 2.7.4.6 | - | -
R109 | PHOSA + CTP + 2 H -> PPi + CDPDAG1 | cytosol | 2.7.7.41 | - | -
R108 | CDPDAG1 + H2O -> PHOSA + 3 H + CMP | cytosol | 3.6.1.26 | - | -
R192 | PHOSA + ADP + H <-> 12DGR + ATP | cytosol | 2.7.1.107 | - | -
R193 | 12DGR + ATP -> PHOSA + ADP + H | cytosol | 2.7.1.107 | - | -
R840 | PHOSA + CTP + 2 H <-> PPi + CDPDAG1 | cytosol | 2.7.7.41 | - | -
R113 | CDPDAG1 + PG <-> CLPN + 2 H + CMP | cytosol | 2.7.8.- | - | -
R112 | 2 PG <-> GLYC + CLPN | cytosol | 2.7.8.- | - | -
R679 | H2O + GALGLY <-> GLYC + GAL | cytosol | 3.2.1.22 | - | -
R258 | ATP + GAL <-> ADP + H + GAL1P | cytosol | 2.7.1.6 | - | -
R259 | UDPG + GAL1P <-> UDPGAL + G1P | cytosol | 2.7.7.12 | - | -
R174 | CTP + G1P <-> PPi + CDPG | cytosol | 2.7.7.33 | - | -
R175 | DTTP + G1P + H -> PPi + DTDPGLU | cytosol | 2.7.7.33 | - | -
R698 | DTDPGLU -> H2O + DTDP4D6DG | cytosol | 4.2.1.46 | - | -
R694 | GLU-L + DTDP4D6DG -> DTDP4ADDG + AKG | cytosol | - | - | -
R11 | PHE-L + AKG <-> PHPYR + GLU-L | cytosol | 2.6.1.1, 2.6.1.9, 2.6.1.57 | - | -
R53 | GLU-L + ACCOA -> ACGLU + COA + H | cytosol | 2.3.1.1 | - | -
R54 | ACGLU + ATP -> ADP + ACG5P | cytosol | 2.7.2.8 | - | -
R55 | ACG5SA + Phosphate + NADP <-> NADPH + H + ACG5P | cytosol | 1.2.1.38 | - | -
R56 | SUCORN + AKG <-> GLU-L + SUCGSA | cytosol | 2.6.1.81 | - | -
R72 | TYR-L + AKG <-> GLU-L + 34HPP | cytosol | 2.6.1.1, 2.6.1.9, 2.6.1.57 | - | -
R915 | NAD + PPHN <-> 34HPP + NADH + CO2 | cytosol | 1.3.1.12 | - | -
R245 | GLU-L + DHPT + ATP -> ADP + DHF + Phosphate | cytosol | 6.3.2.12, 6.3.2.17 | - | -
R239 | NADPH + DHF + H <-> THF + NADP | cytosol | 1.5.1.3 | - | -
R237 | METTRNA + 10FTHF <-> FMETTRNA + THF | cytosol | 2.1.2.9 | - | -
R246 | GLU-L + ATP + THF <-> ADP + THFGLU + Phosphate + H | cytosol | 6.3.2.17 | - | -
R263 | NAD + THF + GLY -> MLTHF + NADH + NH4 + CO2 | cytosol | 2.1.2.10 | - | -
R248 | MLTHF + NADP <-> NADPH + METHF + H | cytosol | 1.5.1.5 | - | -
R247 | H2O + METHF <-> 10FTHF | cytosol | 3.5.4.9 | - | -
R643 | 10FTHF + AICAR <-> FPRICA + THF | cytosol | 2.1.2.3 | - | -
R644 | IMP + H2O <-> FPRICA | cytosol | 3.5.4.10 | - | -
R648 | GAR + 10FTHF <-> FGAM + THF + H | cytosol | 2.1.2.2 | - | -
R647 | H2O + FGAM + ATP + GLN-L -> FPRAM + ADP + GLU-L + Phosphate + H | cytosol | 6.3.5.3 | - | -
R645 | FPRAM + ATP -> ADP + Phosphate + 2 H + AIR | cytosol | 6.3.3.1 | - | -
R641 | HCO3 + ATP + AIR -> ADP + 5CAIZ + Phosphate + H | cytosol | 4.1.1.21 | - | -
R646 | 5AIZC <-> 5CAIZ | cytosol | - | - | -
R763 | H2O + AIR -> 2 FOR + 4 H + 4AMPM | cytosol | - | - | -
R764 | ATP + 4AMPM -> 2MAHMP + ADP | cytosol | 2.7.4.7 | - | -
R766 | 2MAHMP + 4MPETZ + H -> PPi + THMMP | cytosol | 2.5.1.3 | - | -
R24 | H2O + THMMP -> THM + Phosphate + H | cytosol | 3.1.3.- | - | -
R767 | THMMP + ATP <-> ADP + THMPP | cytosol | 2.7.4.16 | - | -
R650 | FOR + GAR + ATP -> ADP + FGAM + Phosphate + H | cytosol | 2.1.2.- | - | -
R265 | GLU-L + H2O + NADP <-> NADPH + NH4 + H + AKG | cytosol | 1.4.1.4 | - | -
R285 | NADPH + H + GLN-L + AKG -> 2 GLU-L + NADP | cytosol | 1.4.1.13 | - | -
R272 | F6P + GLN-L <-> GAM6P + GLU-L | cytosol | 2.6.1.16 | - | -
R474 | GAM1P <-> GAM6P | cytosol | 5.4.2.10 | - | -
R503 | GAM6P + H2O -> F6P + NH4 | cytosol | 3.5.99.6 | - | -
R449 | MAN6P <-> F6P | cytosol | 5.3.1.8 | - | -
R479 | NAD + MNL1P <-> F6P + NADH + H | cytosol | 1.1.1.17 | - | -
R582 | F6P + ATP -> ADP + FDP + H | cytosol | 2.7.1.11 | - | -
R233 | FDP <-> DHAP + G3P | cytosol | 4.1.2.13 | - | -
R262 | TAGDP-D <-> DHAP + G3P | cytosol | 4.1.2.40 | - | -
R302 | NADPH + DHAP + H -> GLYC3P + NADP | cytosol | 1.1.1.94 | - | -
R279 | GLYC3P + MQN8 -> MQL8 + DHAP | cytosol | 1.1.99.5 | - | -
R303 | DHAP + NADH + H -> GLYC3P + NAD | cytosol | 1.1.1.94 | - | -
R280 | GLYC3P + Q8 -> Q8H2 + DHAP | cytosol | 1.1.99.5 | - | -
R472 | DHAP -> MTHGXL + Phosphate | cytosol | 4.2.3.3 | - | -
R276 | MTHGXL + GTHRD <-> LGT-S | cytosol | 4.4.1.5 | - | -
R277 | LGT-S + H2O -> GTHRD + LAC-D + H | cytosol | 3.1.2.6 | - | -
R300 | NADPH + GTHOX + H <-> 2 GTHRD + NADP | cytosol | 1.8.1.7 | - | -
R580 | GTHRD + H2O -> CYSGLY + GLU-L | cytosol | 3.4.11.4 | - | -
R578 | CYSGLY + H2O -> GLY + CYS-L | cytosol | 3.4.11.2 | - | -
R92 | DTBT + CYS-L <-> BTN + ALA-L + 2 H | cytosol | 2.8.1.6 | - | -
R40 | ALA-L <-> ALA-D | cytosol | 5.1.1.1 | - | -
R152 | ALA-D + H2O + FAD -> PYR + FADH2 + NH4 | cytosol | 1.4.99.1 | - | -
R17 | PYR + NAD + COA -> ACCOA + NADH + CO2 | cytosol | 1.2.4.1, 1.8.1.4, 2.3.1.12 | - | -
R13 | ACCOA + COBCOCP -> MALCOA + BCOCP | cytosol | 6.4.2.1 | - | -
R215 | CO2 + ATP + BCOCP -> ADP + COBCOCP + Phosphate | cytosol | 6.3.4.14 | - | -
R715 | H2O + BCOCP -> PEPT + BIOC | cytosol | 3.4.-.- | - | -
R15 | ACCOA + H2O + GLX -> MAL-L + COA + H | cytosol | 2.3.3.9 | - | -
R255 | H2O + FUM <-> MAL-L | cytosol | 4.2.1.2 | - | -
R440 | MAL-L + NADP -> PYR + NADPH + CO2 | cytosol | 1.1.1.40 | - | -
R157 | PYR + ASPSA -> 2 H2O + 23DHDP + H | cytosol | 4.2.1.52 | - | -
R158 | NADPH + 23DHDP + H -> THDP + NADP | cytosol | 1.3.1.26 | - | -
R159 | SUCCOA + H2O + THDP -> SL2A6O + COA | cytosol | 2.3.1.117 | - | -
R390 | SL26DA + AKG <-> GLU-L + SL2A6O | cytosol | 2.6.1.17 | - | -
R275 | GLU-L + NH4 + ATP -> ADP + Phosphate + H + GLN-L | cytosol | 6.3.1.2 | - | -
R71 | H2O + ASP-L + ATP + GLN-L -> PPi + GLU-L + ASN-L + AMP + H | cytosol | 6.3.5.4 | - | -
R41 | H2O + ASN-L -> ASP-L + NH4 | cytosol | 3.5.1.1 | - | -
R59 | CITR-L + ASP-L + ATP -> PPi + AMP + H + ARGSUC | cytosol | 6.3.4.5 | - | -
R60 | ARGSUC <-> FUM + ARG-L | cytosol | 4.3.2.1 | - | -
R73 | SUCCOA + ARG-L <-> SUCARG + COA + H | cytosol | 2.3.1.109 | - | -
R74 | 2 H2O + SUCARG + 2 H -> SUCORN + 2 NH4 + CO2 | cytosol | 3.5.3.23 | - | -
R737 | H + ARG-L -> CO2 + AGM | cytosol | 4.1.1.19 | - | -
R891 | H2O + AGM -> NPTRC + NH4 | cytosol | 3.5.3.12 | - | -
R890 | NPTRC + H2O + 2 H -> PTRC + NH4 + CO2 | cytosol | 3.5.1.53 | - | -
R740 | AMETAM + PTRC -> SPMD + H + 5MTA | cytosol | 2.5.1.16 | - | -
R480 | H2O + 5MTA -> ADE + 5MTR | cytosol | 3.2.2.16 | - | -
R1019 | ATP + 5MTR -> ADP + 5MDR1P + H | cytosol | 2.7.1.100 | - | -
R185 | ADN + Phosphate <-> R1P + ADE | cytosol | 2.4.2.1, 2.4.2.4 | - | -
R178 | R1P <-> R5P | cytosol | 5.4.2.7 | - | -
R623 | R5P + ATP <-> PRPP + AMP + H | cytosol | 2.7.6.1 | - | -
R47 | PPi + AICAR <-> 5A4ICA + PRPP | cytosol | 2.4.2.7 | - | -
R304 | PRPP + XAN -> PPi + XMP | cytosol | 2.4.2.22, 2.4.2.8 | - | -
R310 | H2O + XMP + ATP + GLN-L -> GMP + PPi + GLU-L + AMP + 2 H | cytosol | 6.3.5.2 | - | -
R290 | TRNAGLU + GLU-L + ATP -> PPi + GLUTRNA + AMP | cytosol | 6.1.1.17 | - | -
R314 | NADPH + GLUTRNA + H -> TRNAGLU + GLU1SA + NADP | cytosol | 1.2.1.70 | - | -
R322 | GLU1SA -> 5AOP | cytosol | 5.4.3.8 | - | -
R315 | 2 5AOP -> 2 H2O + PPBNG + H | cytosol | 4.2.1.24 | - | -
R316 | H2O + 4 PPBNG -> HMBIL + 4 NH4 | cytosol | 2.5.1.61 | - | -
R317 | HMBIL -> H2O + UPPG3 | cytosol | 4.2.1.75 | - | -
R142 | 2 AMET + UPPG3 -> 2 AHCYS + SHCL + H | cytosol | 2.1.1.107 | - | -
R144 | SHCL + FE2 -> SHEM + 5 H | cytosol | 4.99.1.4 | - | -
R318 | UPPG3 + 4 H -> CPPPG3 + 4 CO2 | cytosol | 4.1.1.37 | - | -
R319 | CPPPG3 + O2 + 2 H -> 2 H2O + PPPG9 + 2 CO2 | cytosol | 1.3.3.3 | - | -
R320 | PPPG9 + 1.5 O2 -> 3 H2O + PPP9 | cytosol | 1.3.3.4 | - | -
R321 | FE2 + PPP9 -> PHEME + 2 H | cytosol | 4.99.1.1 | - | -
R323 | CPPPG3 + 2 AMET + 2 H -> 2 MET-L + 2 DAD-5 + PPPG9 + 2 CO2 | cytosol | 1.3.99.22 | - | -
R467 | MET-L + H2O + ATP -> PPi + AMET + Phosphate | cytosol | 2.5.1.6 | - | -
R531 | SEHCYS + AMET -> AHCYS + H + SEMET | cytosol | - | - | -
R468 | H2O + ATP + SEMET -> PPi + ASEM + Phosphate | cytosol | 2.5.1.6 | - | -
R739 | AMET + H <-> AMETAM + CO2 | cytosol | 4.1.1.50 | - | -
R757 | ACON-T + AMET -> AHCYS + ACONM | cytosol | 2.1.1.144 | - | -
R795 | 2OMBZL + AMET -> AHCYS + 2OMMBL + H | cytosol | 2.1.1.- | - | -
R798 | 2OMMBL + 0.5 O2 -> 2OMHMBL | cytosol | 1.14.13.- | - | -
R801 | AMET + 2OMHMBL -> Q8H2 + AHCYS + H | cytosol | 2.1.1.64 | - | -
R725 | Q8 + FADH2 <-> Q8H2 + FAD | cytosol | - | - | -
R796 | AMET + 2OMBQ -> 2OMMBQ + AHCYS + H | cytosol | 2.1.1.- | - | -
R799 | 2OMMBQ + NADPH + O2 + H -> 2OMHMBQ + H2O + NADP | cytosol | - | - | -
R802 | 2OMHMBQ + AMET -> AHCYS + COQ + H | cytosol | 2.1.1.64 | - | -
R551 | NADH + COQ + H <-> NAD + QH2 | cytosol | 1.6.5.3 | - | -
R797 | AMET + DMQN -> VK1 + AHCYS + H | cytosol | 2.1.1.- | - | -
R800 | 2OHPH + AMET -> AHCYS + 2OMPH + H | cytosol | 2.1.1.64 | - | -
R803 | 2OMPH + 0.5 O2 -> 2OMBZL | cytosol | - | - | -
R804 | NADPH + 2OMPH + O2 -> H2O + H + 2OMBQ + NADP | cytosol | 1.14.13.- | - | -
R298 | ALA-B + AKG <-> GLU-L + OXOP | cytosol | 2.6.1.19 | - | -
R299 | GLU-L + MEMASAL <-> 3AIB + H + AKG | cytosol | 2.6.1.22 | - | -
R297 | 4ABUT + AKG -> GLU-L + SUCSAL | cytosol | 2.6.1.19 | - | -
R305 | GLU-L + ATP + CYS-L -> ADP + GLUCYS + Phosphate + H | cytosol | 6.3.2.2 | - | -
R306 | ATP + GLUCYS + GLY -> ADP + GTHRD + Phosphate + H | cytosol | 6.3.2.3 | - | -
R328 | GLU-L + IMACP <-> HISP + AKG | cytosol | 2.6.1.9 | - | -
R347 | ICIT + NADP <-> NADPH + CO2 + AKG | cytosol | 1.1.1.42 | - | -
R354 | ILE-L + AKG <-> GLU-L + 3MOP | cytosol | 2.6.1.42 | - | -
R355 | VAL-L + AKG <-> GLU-L + 3MOB | cytosol | 2.6.1.42 | - | -
R79 | ALA-L + 3MOB -> VAL-L + PYR | cytosol | 2.6.1.66 | - | -
R196 | NAD + LAC-D <-> PYR + NADH + H | cytosol | 1.1.1.28 | - | -
R205 | 4H2OXO <-> PYR + GLX | cytosol | 4.1.3.16, 4.1.3.14 | - | -
R16 | ACCOA + H2O + GLX -> MAL-L + COA + H | cytosol | 2.3.3.9 | - | -
R451 | NAD + MAL-L <-> OAA + NADH + H | cytosol | 1.1.1.37 | - | -
R284 | ACCOA + OAA + H2O -> COA + H + CIT | cytosol | 2.3.3.1 | - | -
R28 | CIT <-> ICIT | cytosol | 4.2.1.3 | - | -
R14 | ICIT -> SUCC + GLX | cytosol | 4.1.3.1 | - | -
R724 | SUCC + FAD -> FADH2 + FUM | cytosol | 1.3.99.1 | - | -
R496 | ASP-L + FUM -> SUCC + IASP | cytosol | 1.4.3.16 | - | -
R493 | DHAP + IASP -> 2 H2O + QULN + Phosphate + H | cytosol | - | - | -
R499 | PRPP + QULN + 2 H -> PPi + NICRNT + CO2 | cytosol | 2.4.2.19 | - | -
R501 | NICRNT + ATP + H -> PPi + DNAD | cytosol | 2.7.7.1, 2.7.7.18 | - | -
R500 | DNAD + H2O + ATP + GLN-L -> PPi + NAD + GLU-L + AMP + H | cytosol | 6.3.1.5 | - | -
R356 | 4MOP + GLU-L -> LEU-L + AKG | cytosol | 2.6.1.42 | - | -
R729 | OHPB + GLU-L <-> AKG + PHTHR | cytosol | 2.6.1.52 | - | -
R748 | NAD + COA + AKG -> SUCCOA + NADH + CO2 | cytosol | 1.2.4.2, 2.3.1.61, 1.8.1.4 | - | -
R387 | SUCCOA -> MMCOA-R | cytosol | 5.4.99.2 | - | -
R386 | MMCOA-R <-> MMCOA-S | cytosol | 5.1.99.1 | - | -
R404 | PYR + MMCOA-S -> OAA + PPCOA | cytosol | 2.1.3.1 | - | -
R566 | OAA + ATP <-> ADP + CO2 + PEP | cytosol | 4.1.1.49 | - | -
R62 | SKM5P + PEP <-> Phosphate + 3PSME | cytosol | 2.5.1.19 | - | -
R64 | 3PSME -> CHOR + Phosphate | cytosol | 4.2.3.5 | - | -
R459 | CHOR -> ICHOR | cytosol | 5.4.4.2 | - | -
R457 | SSALTPP + ICHOR -> 2SHCHC + PYR + THMPP | cytosol | 2.5.1.64 | - | -
R456 | 2SHCHC <-> SUCBZ + H2O | cytosol | 4.2.1.- | - | -
R458 | SUCBZ + ATP + COA <-> PPi + SBZCOA + AMP | cytosol | 6.2.1.26 | - | -
R455 | SBZCOA <-> H2O + DHNCOA | cytosol | 4.1.3.36 | - | -
R955 | H2O + DHNCOA -> DHNA + COA + 2 H | cytosol | 3.1.2.- | - | -
R454 | DHNA + PHDP -> PPi + CO2 + 2 H + DMQN | cytosol | 2.5.1.- | - | -
R351 | 2OBUT + PYR + H -> CO2 + 2AHBUT | cytosol | 1.2.4.1, 2.2.1.6 | - | -
R357 | 2 PYR + H -> CO2 + ALAC-S | cytosol | 1.2.4.1, 2.2.1.6 | - | -
R505 | ACNAM <-> PYR + ACMANA | cytosol | 4.1.3.3 | - | -
R23 | ACMANA + Phosphate + 2 H <-> ACMANAP + H2O | cytosol | 3.1.3.- | - | -
R989 | ACMANAP -> ACGAM6P | cytosol | - | - | -
R881 | H2O + ACGAM6P -> GAM6P + AC | cytosol | 3.5.1.25 | - | -
R27 | AC + ATP <-> ADP + ACTP | cytosol | 2.7.2.1 | - | -
R628 | ACCOA + Phosphate <-> COA + ACTP | cytosol | 2.3.1.8 | - | -
R918 | H2O + ACTP -> AC + Phosphate + H | cytosol | 3.6.1.7 | - | -
R30 | AC + ATP + COA -> PPi + ACCOA + AMP | cytosol | 6.2.1.1 | - | -
R35 | ACCOA + 2 NADH + 2 H <-> 2 NAD + COA + ETOH | cytosol | - | - | -
R922 | NAD + ETOH <-> NADH + ACALD + H | cytosol | 1.1.1.1 | - | -
R433 | THR-L <-> ACALD + GLY | cytosol | 4.1.2.5 | - | -
R434 | ALTN + H <-> ACALD + GLY | cytosol | 4.1.2.5 | - | -
R640 | ATP + PRAM + GLY <-> ADP + GAR + Phosphate + H | cytosol | 6.3.4.13 | - | -
R649 | H2O + GAR + METHF -> FGAM + THF + H | cytosol | 2.1.2.2 | - | -
R736 | H2O + SARC + O2 <-> H2O2 + GLY + FORMAL | cytosol | 1.5.3.1 | - | -
R141 | SER-L + ACCOA <-> COA + ACSER | cytosol | 2.3.1.30 | - | -
R147 | H2S + ACSER -> AC + H + CYS-L | cytosol | 2.5.1.47 | - | -
R148 | SELN + ACSER <-> AC + SECYS | cytosol | 2.5.1.47 | - | -
R947 | SECYS + NADH -> SELN + NAD + ALA-L | cytosol | 4.4.1.16 | - | -
R94 | PMCOA + ALA-L + H <-> 8AONN + CO2 + COA | cytosol | 2.3.1.47 | - | -
R485 | ATP + UAMR + ALA-L -> ADP + UAMA + Phosphate + H | cytosol | 6.3.2.8 | - | -
R486 | ATP + UAMA + GLU-D -> ADP + UAMAG + Phosphate + H | cytosol | 6.3.2.9 | - | -
R487 | UAMAG + 26DAP-M + ATP -> ADP + UGMD + Phosphate + H | cytosol | 6.3.2.13 | - | -
R488 | ALAALA + UGMD + ATP -> ADP + UGMDA + Phosphate + H | cytosol | 6.3.2.10 | - | -
R473 | UDCPP + UGMDA -> UMP + UAGMDA | cytosol | 2.7.8.13 | - | -
R489 | UACGAM + UAGMDA -> UDP + UAAGMDA + H | cytosol | 2.4.1.227 | - | -
R254 | UAAGMDA -> PEPTIDO + UDCPDP + H | cytosol | 2.4.1.129 | - | -
R80 | H2O + UDCPDP -> UDCPP + Phosphate + H | cytosol | 3.6.1.27 | - | -
R116 | UMP + ATP <-> UDP + ADP | cytosol | 2.7.4.14 | - | -
R967 | H2O + UMP -> Phosphate + URI | cytosol | 3.1.3.5 | - | -
R806 | GTP + URI -> GDP + UMP + H | cytosol | 2.7.1.48 | - | -
R808 | Phosphate + URI <-> R1P + URA | cytosol | 2.4.2.3 | - | -
R182 | INS + Phosphate <-> HXAN + R1P | cytosol | 2.4.2.1, 2.4.2.4 | - | -
R181 | Phosphate + DIN <-> HXAN + 2DR1P | cytosol | 2.4.2.1, 2.4.2.4 | - | -
R180 | DURI + Phosphate <-> URA + 2DR1P | cytosol | 2.4.2.1, 2.4.2.4 | - | -
R184 | DGSN + Phosphate <-> 2DR1P + GUA | cytosol | 2.4.2.1, 2.4.2.4 | - | -
R845 | THYMD + Phosphate <-> THYM + 2DR1P | cytosol | 2.4.2.4 | - | -
R186 | GSN + Phosphate <-> R1P + GUA | cytosol | 2.4.2.1, 2.4.2.4 | - | -
R1011 | PRPP + GUA -> GMP + PPi | cytosol | 2.4.2.7, 2.4.2.8, 2.4.2.22 | - | -
R293 | GMP + ATP <-> ADP + GDP | cytosol | 2.7.4.8 | - | -
R309 | GSN + ATP <-> GMP + ADP + H | cytosol | 2.7.1.73 | - | -
R312 | GMP + NADPH + 2 H -> IMP + NH4 + NADP | cytosol | 1.7.1.7 | - | -
R307 | INS + ATP <-> IMP + ADP + H | cytosol | 2.7.1.73 | - | -
R311 | IMP + NAD + H2O -> XMP + NADH + H | cytosol | 1.1.1.205 | - | -
R966 | H2O + XMP -> XTSN + Phosphate | cytosol | 3.1.3.5 | - | -
R187 | XTSN + Phosphate <-> R1P + XAN | cytosol | 2.4.2.1, 2.4.2.4 | - | -
R188 | RNCAM + Phosphate <-> R1P + 2 H + NCAM | cytosol | 2.4.2.1, 2.4.2.4 | - | -
R603 | H2O + NCAM -> NAC + NH4 | cytosol | 3.5.1.19 | - | -
R189 | RNAC + Phosphate + H <-> NAC + R1P | cytosol | 2.4.2.1, 2.4.2.4 | - | -
R636 | IMP + ASP-L + GTP -> GDP + DCAMP + Phosphate + 2 H | cytosol | 6.3.4.4 | - | -
R638 | DCAMP <-> FUM + AMP | cytosol | 4.3.2.2 | - | -
R637 | 25AICS <-> FUM + AICAR | cytosol | 4.3.2.2 | - | -
R722 | MQL8 + FUM -> SUCC + MQN8 | cytosol | 1.3.99.1 | - | -
R427 | LAC-L + MQN8 -> PYR + MQL8 | cytosol | 1.1.2.3 | - | -
R197 | DMSO + MQL8 -> DMS + H2O + MQN8 | cytosol | 1.8.99.- | - | -
R495 | ASP-L + MQN8 -> MQL8 + IASP | cytosol | 1.4.3.16 | - | -
R200 | MQL8 + TMAO + H -> H2O + TMA + MQN8 | cytosol | 1.8.99.- | - | -
R547 | NADH + H + MQN8 -> NAD + MQL8 | cytosol | 1.6.5.3, 1.6.99.3 | - | -
R668 | DHOR-S + MQN8 -> MQL8 + OROT | cytosol | 1.3.3.1 | - | -
R669 | PPi + OROT5P <-> PRPP + OROT | cytosol | 2.4.2.10 | - | -
R331 | PRPP + ATP -> PPi + PRBATP | cytosol | 2.4.2.17 | - | -
R332 | PRBATP + H2O -> PPi + PRBAMP + H | cytosol | 3.6.1.31 | - | -
R333 | H2O + PRBAMP -> PRFP | cytosol | 3.5.4.19 | - | -
R325 | PRFP -> PRLP | cytosol | 5.3.1.16 | - | -
R330 | PRLP + GLN-L -> EIG3P + GLU-L + AICAR + H | cytosol | - | - | -
R326 | EIG3P -> H2O + IMACP | cytosol | 4.2.1.19 | - | -
R490 | GLU-D <-> GLU-L | cytosol | 5.1.1.3 | - | -
R616 | GLU-L + ATP -> ADP + GLU5P | cytosol | 2.7.2.11 | - | -
R615 | NADPH + GLU5P + H <-> GLU5SA + Phosphate + NADP | cytosol | 1.2.1.41 | - | -
R520 | GLU5SA <-> 1PYR5C + H2O + H | cytosol | - | - | -
R617 | NADPH + 1PYR5C + 2 H -> PRO-L + NADP | cytosol | 1.5.1.2 | - | -
R652 | PRO-L + FAD -> FADH2 + 1PYR5C + H | cytosol | 1.5.99.8 | - | -
R651 | 1PYR5C + NAD + 2 H2O -> GLU-L + NADH + H | cytosol | 1.5.1.12 | - | -
R653 | NAD + H2O + GLU5SA <-> GLU-L + NADH + H | cytosol | 1.5.1.12 | - | -
R730 | GLU-L + 3PHP -> PSER-L + AKG | cytosol | 2.6.1.52 | - | -
R759 | O2 + AKG + TAUR -> SUCC + SO3 + CO2 + AACALD + H | cytosol | 1.14.11.17 | - | -
R145 | 3 H2O + H2S + 3 NADP <-> 3 NADPH + SO3 + 5 H | cytosol | 1.8.1.2 | - | -
R750 | SUCC + ATP + COA <-> ADP + SUCCOA + Phosphate | cytosol | 6.2.1.5 | - | -
R460 | SUCCOA + HOM-L -> COA + SUCHMS | cytosol | 2.3.1.46 | - | -
R844 | ACORN + AKG <-> GLU-L + ACG5SA | cytosol | 2.6.1.11 | - | -
R57 | H2O + ACG5SA -> AC + GLU5SA | cytosol | 3.5.1.16 | - | -
R789 | GLU-L + 2KMB -> MET-L + AKG | cytosol | 2.6.1.57 | - | -
R865 | ASP-L + AKG <-> GLU-L + OAA | cytosol | 2.6.1.1 | - | -
R866 | GLU-L + MPYR <-> AKG + CYS-L | cytosol | 2.6.1.1 | - | -
R867 | SALA + AKG <-> GLU-L + SPYR | cytosol | 2.6.1.1 | - | -
R868 | SIALA + AKG <-> SIPYR + GLU-L | cytosol | 2.6.1.1 | - | -
R910 | GLU-L + H -> CO2 + 4ABUT | cytosol | 4.1.1.19 | - | -
R191 | 4PPAN + CTP + CYS-L -> PPi + 4PPCYS + H + CMP | cytosol | 6.3.2.5 | - | -
R119 | PETCYS + ATP <-> ADP + 4PPCYS + H | cytosol | 2.7.1.33 | - | -
R190 | 4PPCYS + H -> PAN4P + CO2 | cytosol | 4.1.1.36 | - | -
R461 | H2O + CYS-L -> PYR + NH4 + H2S | cytosol | 4.4.1.8 | - | -
R584 | PYR + COA -> FOR + ACCOA | cytosol | 2.3.1.54 | - | -
R216 | ACCOA + MALACP + H -> CO2 + COA + ACTACP | cytosol | 2.3.1.41 | - | -
R389 | 13 NADPH + 6 MALACP + 19 H + ACTACP -> HDEACP + 7 H2O + 6 CO2 + 13 NADP + 6 ACP | cytosol | - | - | -
R416 | 16 NADPH + 7 MALACP + 23 H + ACTACP -> OCTESACP + 8 H2O + 7 CO2 + 16 NADP + 7 ACP | cytosol | - | - | -
R419 | 12 NADPH + 5 MALACP + 17 H + ACTACP -> 6 H2O + MYRSACP + 5 CO2 + 12 NADP + 5 ACP | cytosol | - | - | -
R476 | MYRSACP + KDO2LIPID4P -> LIPA_COLD + ACP | cytosol | - | - | -
R477 | MYRSACP + KDO2LIPID4L -> LIPA + ACP | cytosol | - | - | -
R420 | 10 NADPH + 4 MALACP + 14 H + ACTACP -> DDCAACP + 5 H2O + 4 CO2 + 10 NADP + 4 ACP | cytosol | - | - | -
R421 | 14 NADPH + 6 MALACP + 20 H + ACTACP -> PALMACP + 7 H2O + 6 CO2 + 14 NADP + 6 ACP | cytosol | - | - | -
R422 | 15 NADPH + 7 MALACP + 22 H + ACTACP -> 8 H2O + 7 CO2 + OCTEACP + 15 NADP + 7 ACP | cytosol | - | - | -
R423 | 11 NADPH + 5 MALACP + 16 H + ACTACP -> 6 H2O + 5 CO2 + TDEACP + 11 NADP + 5 ACP | cytosol | - | - | -
R274 | GAM1P + ACCOA -> COA + H + ACGAM1P | cytosol | 2.3.1.157 | - | -
R273 | H + UTP + ACGAM1P -> PPi + UACGAM | cytosol | 2.7.7.23 | - | -
R483 | UACGAM + PEP -> UACCG + Phosphate | cytosol | 2.5.1.7 | - | -
R484 | NADPH + UACCG + H -> UAMR + NADP | cytosol | 1.1.1.158 | - | -
R696 | UACGAM <-> UACMAM | cytosol | 5.1.3.14 | - | -
R823 | UACMAM + 2 NAD + H2O -> UACMAMU + 2 NADH + 3 H | cytosol | 1.1.1.- | - | -
R825 | UACMAMU + UNAGA -> UDP + H + UNAGAMU | cytosol | - | - | -
R824 | DTDP4AADDG + UNAGAMU -> UNAGAMUF + DTDP + H | cytosol | - | - | -
R517 | DTDP + ATP <-> ADP + DTTP | cytosol | 2.7.4.6 | - | -
R699 | DTTP + G1P + H -> PPi + DTDPGLU | cytosol | 2.7.7.24 | - | -
R872 | DTDPGLU + H2O + 2 NADP -> 2 NADPH + DTDPGLCUR + 2 H | cytosol | 1.1.1.- | - | -
R1000 | H2O + DTTP -> PPi + DTMP + H | cytosol | - | - | -
R755 | H2O + DTMP -> THYMD + Phosphate | cytosol | 3.1.3.5 | - | -
R762 | ATP + THYMD -> ADP + DTMP + H | cytosol | 2.7.1.21 | - | -
R775 | DTMP + ATP <-> DTDP + ADP | cytosol | 2.7.4.9 | - | -
R414 | UNAGAMUF -> ECA + UDCPDP + H | cytosol | - | - | -
R697 | UACGAM + H2O <-> UDP + ACMANA + H | cytosol | 5.1.3.14 | - | -
R988 | ACMANA + ATP -> ADP + ACMANAP + H | cytosol | 2.7.1.60 | - | -
R365 | ACCOA + 6OHLYS-L -> 6A6OHLYS-L + COA | cytosol | 2.3.1.102 | - | -
R366 | 2 H2O + 4 ATP + 2 6A6OHLYS-L + CIT -> 4 ADP + ABTN + 4 Phosphate + 8 H | cytosol | 6.3.2.27 | - | -
R381 | ACCOA + H2O + 3MOB -> 3C3HMP + COA + H | cytosol | 2.3.3.13 | - | -
R385 | H2O + 2IPPM <-> 3C3HMP | cytosol | 4.2.1.33 | - | -
R525 | 32HPPPN + NAD + 2 H2O + ATP + FAD + COA <-> PPi + FADH2 + ACCOA + NADH + SALYA + AMP + 2 H | cytosol | - | - | -
R695 | DTDP4ADDG + ACCOA -> DTDP4AADDG + COA + H | cytosol | - | - | -
R742 | SPMD + ACCOA -> N1ASPMD + COA + H | cytosol | 2.3.1.57 | - | -
R743 | SPMD + ACCOA -> N8ASPMD + COA + H | cytosol | 2.3.1.57 | - | -
R744 | ACCOA + PTRC -> APTRC + COA + H | cytosol | 2.3.1.57 | - | -
R981 | COA + 2MAACOA <-> ACCOA + PPCOA | cytosol | 2.3.1.16 | - | -
R627 | Phosphate + PPCOA -> PPAP + COA | cytosol | 2.3.1.8 | - | -
R26 | PPAP + ADP <-> ATP + PPA | cytosol | 2.7.2.1 | - | -
R31 | ATP + PPA + COA -> PPi + AMP + PPCOA | cytosol | 6.2.1.1 | - | -
R608 | Q8 + PYR + H2O -> AC + Q8H2 + CO2 | cytosol | 1.2.2.2 | - | -
R612 | PYR + H2O + ATP -> AMP + Phosphate + 2 H + PEP | cytosol | 2.7.9.2 | - | -
R66 | H2O + E4P + PEP -> 2DDA7P + Phosphate | cytosol | 2.5.1.54 | - | -
R63 | 2DDA7P -> Phosphate + 3DHQ | cytosol | 4.2.3.4 | - | -
R208 | 3DHQ <-> 3DHSK + H2O | cytosol | 4.2.1.10, 4.2.1.11 | - | -
R65 | 3DHSK + NADPH + H <-> SKM + NADP | cytosol | 1.1.1.25 | - | -
R67 | ATP + SKM -> ADP + SKM5P + H | cytosol | 2.7.1.71 | - | -
R68 | 3DHSK <-> H2O + 34DHB | cytosol | 4.2.1.10 | - | -
R207 | 2PG <-> H2O + PEP | cytosol | 4.2.1.11 | - | -
R373 | ARA5P + H2O + PEP -> KDO8P + Phosphate | cytosol | 2.5.1.55 | - | -
R1005 | KDO8P + H2O -> KDO + Phosphate | cytosol | 3.1.3.45 | - | -
R374 | KDO + CTP -> PPi + CKDO | cytosol | 2.7.7.38 | - | -
R610 | H2O + CO2 + PEP -> OAA + Phosphate + H | cytosol | 4.1.1.31 | - | -
R658 | ADP + H + PEP -> PYR + ATP | cytosol | 2.7.1.40 | - | -
R659 | dGDP + H + PEP -> dGTP + PYR | cytosol | 2.7.1.40 | - | -
R194 | dGTP + H2O -> DGSN + PPPi | cytosol | 3.1.5.1 | - | -
R491 | dGTP + H2O -> PPi + dGMP + H | cytosol | - | - | -
R294 | dGMP + ATP <-> dGDP + ADP | cytosol | 2.7.4.8 | - | -
R513 | dGDP + ATP <-> dGTP + ADP | cytosol | 2.7.4.6 | - | -
R960 | H2O + dGMP -> DGSN + Phosphate | cytosol | 3.1.3.5 | - | -
R660 | GDP + H + PEP -> PYR + GTP | cytosol | 2.7.1.40 | - | -
R661 | CDP + H + PEP -> PYR + CTP | cytosol | 2.7.1.40 | - | -
R163 | H2O + CTP + H -> NH4 + UTP | cytosol | 3.5.4.13 | - | -
R257 | G1P + H + UTP -> PPi + UDPG | cytosol | 2.7.7.9 | - | -
R256 | UDPG <-> UDPGAL | cytosol | 5.1.3.2 | - | -
R986 | UDPGAL + 2 NAD + H2O -> 2 NADH + 2 H + UGALUR | cytosol | 1.1.1.- | - | -
R260 | G1P + H + UTP <-> PPi + UDPG | cytosol | 2.7.7.9 | - | -
R944 | 2 NAD + H2O + UDPG -> UDPGLCUR + 2 NADH + 3 H | cytosol | 1.1.1.22 | - | -
R1007 | UDPG + 3GDAG -> UDP + 2GLUDAG + H | cytosol | 2.4.1.- | - | -
R511 | UDP + ATP <-> ADP + UTP | cytosol | 2.7.4.6 | - | -
R543 | TRDRD + UTP -> dUTP + H2O + TRDOX | cytosol | 1.17.4.2 | - | -
R201 | dUTP + H2O -> PPi + H + dUMP | cytosol | 3.6.1.23 | - | -
R771 | MLTHF + dUMP -> DHF + DTMP | cytosol | 2.1.1.45 | - | -
R242 | NAD + DHF <-> FOLA + NADH + H | cytosol | 1.5.1.3 | - | -
R240 | FOLA + 4 NADH -> 4 NAD + THF | cytosol | 1.5.1.3 | - | -
R241 | FOLA + 4 NADPH -> THF + 4 NADP | cytosol | 1.5.1.3 | - | -
R243 | DHF + NADP <-> FOLA + NADPH + H | cytosol | 1.5.1.3 | - | -
R774 | ATP + dUMP <-> ADP + dUDP | cytosol | 2.7.4.9 | - | -
R514 | dUDP + ATP <-> dUTP + ADP | cytosol | 2.7.4.6 | - | -
R958 | H2O + dUMP -> DURI + Phosphate | cytosol | 3.1.3.5 | - | -